unknown_taxon_SEED_model (freiburgermsu/CommScores): genome-scale metabolic model of an organism or community that the file does not name
File PR1.genome.mdl.sbml in the GitHub repository freiburgermsu/CommScores.

The model has 1660 reactions, 1596 metabolites and 2745 genes. Metabolites by compartment: cytosol 1288, extracellular 308.
The model file names no subsystems; reactions are grouped by the subsystem or pathway that their identifiers have in BiGG, VMH, KEGG or MetaCyc, so a group may be only a fragment of its pathway.

Subsystems (reactions, genes):
- Reactions with no subsystem: 375, 533
- Transport: 188, 626
- Exchange and demand reactions: 157, 0
- Purine metabolism: 75, 140
- Pyrimidine metabolism: 49, 81
- Arginine and proline metabolism: 38, 131
- Porphyrin and chlorophyll metabolism: 38, 68
- Fatty acid biosynthesis: 35, 45
- Glycine, serine and threonine metabolism: 29, 122
- Pentose phosphate pathway: 24, 55
- Valine, leucine and isoleucine degradation: 23, 40
- Phenylalanine, tyrosine and tryptophan biosynthesis: 23, 53
- Cysteine and methionine metabolism: 22, 55
- Glycolysis / Gluconeogenesis: 20, 85
- Alanine, aspartate and glutamate metabolism: 20, 115
- Fatty acid elongation: 19, 21
- Folate biosynthesis: 17, 34
- Ubiquinone and other terpenoid-quinone biosynthesis: 17, 38
- Histidine metabolism: 16, 61
- Nicotinate and nicotinamide metabolism: 16, 39
- Lipopolysaccharide biosynthesis: 15, 29
- Valine, leucine and isoleucine biosynthesis: 15, 20
- Amino sugar and nucleotide sugar metabolism: 15, 24
- Glyoxylate and dicarboxylate metabolism: 15, 39
- Pantothenate and CoA biosynthesis: 14, 19
- Pyruvate metabolism: 12, 27
- Vitamin B6 metabolism: 12, 20
- Terpenoid backbone biosynthesis: 12, 16
- Phenylalanine metabolism: 12, 54
- Fatty Acid Degradation: 12, 45
- Lysine biosynthesis: 12, 33
- Fructose and mannose metabolism: 11, 21
- Citrate cycle (TCA cycle): 11, 28
- Galactose metabolism: 10, 25
- Riboflavin metabolism: 10, 13
- Tyrosine metabolism: 10, 24
- biotin biosynthesis I: 10, 22
- Benzoate degradation: 9, 32
- Thiamine metabolism: 9, 14
- One carbon pool by folate: 9, 17
- Lysine degradation: 8, 10
- Ascorbate and aldarate metabolism: 8, 12
- Peptidoglycan biosynthesis: 7, 12
- Streptomycin biosynthesis: 7, 24
- Propanoate metabolism: 7, 26
- Biotin metabolism: 7, 9
- Glutathione metabolism: 6, 17
- Methane metabolism: 6, 10
- Glycerophospholipid metabolism: 6, 10
- Tryptophan metabolism: 6, 9
- Starch and sucrose metabolism: 6, 13
- Sulfur metabolism: 6, 22
- molybdenum cofactor biosynthesis: 6, 14
- Pentose and glucuronate interconversions: 5, 13
- Nitrogen metabolism: 5, 12
- Inositol phosphate metabolism: 5, 7
- superpathway of chorismate metabolism: 5, 8
- beta-Alanine metabolism: 4, 27
- Aminobenzoate degradation: 4, 10
- Glycerolipid metabolism: 4, 38
- L-idonate degradation: 3, 4
- D-Glutamine and D-glutamate metabolism: 3, 8
- adenosylcobalamin biosynthesis II (aerobic): 3, 5
- Butanoate metabolism: 3, 16
- Synthesis and degradation of ketone bodies: 3, 8
- cyanophycin metabolism: 3, 1
- Caprolactam degradation: 2, 6
- glycerol-3-phosphate to cytochrome bo oxidase electron transfer: 2, 2
- Lipid A-core biosynthesis (E. coli K-12): 2, 4
- Phosphonate and phosphinate metabolism: 2, 4
- catechol degradation to beta-ketoadipate: 2, 4
- Carbon fixation in photosynthetic organisms: 2, 10
- Carbon fixation pathways in prokaryotes: 2, 10
- Lipoic acid metabolism: 2, 2
- Taurine and hypotaurine metabolism: 2, 5
- D-Alanine metabolism: 2, 8
- aerobic respiration I (cytochrome c): 2, 24
- long-chain fatty acid activation: 2, 8
- thiazole biosynthesis II (aerobic bacteria): 2, 2
- bis(guanylyl molybdenum cofactor) biosynthesis: 2, 2
- Biosynthesis of siderophore group nonribosomal peptides: 1, 10
- superpathway of (Kdo)2-lipid A biosynthesis: 1, 2
- (aminomethyl)phosphonate degradation: 1, 2
- sporopollenin precursors biosynthesis: 1, 2
- Cyanoamino acid metabolism: 1, 3
- Steroid hormone biosynthesis: 1, 4
- L-lysine biosynthesis I: 1, 2
- glycerol degradation I: 1, 2
- superpathway of phospholipid biosynthesis I (bacteria): 1, 2
- 1,3-propanediol biosynthesis (engineered): 1, 2
- superoxide radicals degradation: 1, 4
- choline-O-sulfate degradation: 1, 2
- TCA cycle VII (acetate-producers): 1, 4
- Butirosin and neomycin biosynthesis: 1, 2
- Chloroalkane and chloroalkene degradation: 1, 2
- rubber biosynthesis: 1, 2
- glycerol degradation V: 1, 3
- formaldehyde oxidation II (glutathione-dependent): 1, 2
- heterolactic fermentation: 1, 2
- Geraniol degradation: 1, 2
- L-carnitine degradation II: 1, 2
- superpathway of methylglyoxal degradation: 1, 2
- acetoin degradation: 1, 4
- Biosynthesis of unsaturated fatty acids: 1, 2
- enterobacterial common antigen biosynthesis: 1, 2
- Selenocompound metabolism: 1, 2
- pyruvate fermentation to hexanol (engineered): 1, 2
- Phenylpropanoid biosynthesis: 1, 2
- pyruvate to cytochrome bo oxidase electron transfer: 1, 2
- ketogluconate metabolism: 1, 1
- Styrene degradation: 1, 3
- superpathway of histidine, purine, and pyrimidine biosynthesis: 1, 2
- 9-decynoate biosynthesis: 1, 7
- superpathway of purine nucleotides de novo biosynthesis II: 1, 2
- pentose phosphate pathway (oxidative branch) I: 1, 4
- cytidylyl molybdenum cofactor biosynthesis: 1, 1
- pyruvate fermentation to acetate and lactate I: 1, 8
- S-methyl-5'-thioadenosine degradation III: 1, 1
- superpathway of branched chain amino acid biosynthesis: 1, 2
- ATP biosynthesis: 1, 17
- nitrate reduction I (denitrification): 1, 3
- thiamine diphosphate biosynthesis I (E. coli): 1, 2
- prenylated FMNH2 biosynthesis: 1, 2
- biotin biosynthesis II: 1, 2
- methyl-coenzyme M oxidation to CO2: 1, 2
- guanylyl molybdenum cofactor biosynthesis: 1, 2
- methanogenesis from H2 and CO2: 1, 2
- arsenic detoxification (yeast): 1, 1
- assimilatory sulfate reduction III: 1, 2
- methylerythritol phosphate pathway I: 1, 2
- UDP-N-acetyl-beta-L-fucosamine biosynthesis: 1, 2
- lipoate biosynthesis and incorporation III (Bacillus): 1, 2
- Entner-Doudoroff pathway III (semi-phosphorylative): 1, 19
- thioredoxin pathway: 1, 4
- thiazole biosynthesis I (facultative anaerobic bacteria): 1, 1
- pyoverdine I biosynthesis: 1, 1
- glycogen degradation I: 1, 2
- thiazole component of thiamine diphosphate biosynthesis I: 1, 3
- aminopropanol phosphate biosynthesis II: 1, 0
- L-lysine degradation VII: 1, 0

Biomass reaction GramNegativeBiomass: 0.0121667 DNA + 0.544167 Protein + 0.191167 mRNA + 0.00160004 CoA + 0.00160004 ACP + 0.00160004 NAD + 0.00160004 NADP + 0.00160004 K+ + 0.00160004 Mg + 0.00160004 fe3 + 0.00160004 Ca2+ + 0.00160004 Cl- + 0.00160004 Co2+ + 0.00160004 Cu2+ + 0.00160004 FAD + 0.00160004 Fe2+ + 0.00160004 Mn2+ + 0.00160004 Sulfate + 0.00160004 Zn2+ + 0.00160004 Pyridoxal phosphate + 0.00160004 Riboflavin + 0.00160004 S-Adenosyl-L-methionine + 0.00160004 10-Formyltetrahydrofolate + 0.00160004 Tetrahydrofolate + 0.00160004 5-Methyltetrahydrofolate + 0.00160004 GSH + 0.00160004 Heme + 0.00160004 Siroheme + 0.00160004 Spermidine + 0.00160004 Putrescine + 0.00160004 TPP + 0.00160004 Ubiquinone-8 + 0.00160004 2-Demethylmenaquinone 8 + 0.00160004 Menaquinone 8 + 0.00160004 Calomide + 0.0248035 Stearoylcardiolipin (B. subtilis) + 0.0248035 Phosphatidylglycerol dioctadecanoyl + 0.0248035 phosphatidylethanolamine dioctadecanoyl + 0.0320793 Lauroyl-KDO2-lipid IV(A) + 0.0320793 Bactoprenyl diphosphate + 0.0320793 Peptidoglycan polymer (n subunits) + 40 ATP + 40 H2O => 0.00160004 apo-ACP + 39.9984 Phosphate + 0.00160004 Dimethylbenzimidazole + 0.00160004 Cobinamide + 0.0320793 Peptidoglycan polymer (n-1 subunits) + 40 ADP + 40 H+ + Biomass